One subsystem of Bifidobacterium longum longum ATCC 55813 (cgj-tang/MAMBO_MCMC_run), a genome-scale metabolic model of Bifidobacterium longum: 13 reactions and 11 genes.
The model file names no subsystems; reactions are grouped by the subsystem or pathway that their identifiers have in BiGG, VMH, KEGG or MetaCyc, so a group may be only a fragment of its pathway.

- Sedoheptulose 1,7-bisphosphate ⇌ Dihydroxyacetone phosphate + D-Erythrose 4-phosphate in the cytosol. Sedoheptulose 1,7-bisphosphate D-glyceraldehyde-3-phosphate-lyase (EC 4.1.2.13), encoded by 0000000.0.peg.1479 [g195].
- Glyceraldehyde 3-phosphate + Sedoheptulose 7-phosphate ⇌ D-Erythrose 4-phosphate + D-Fructose 6-phosphate in the cytosol. transaldolase (EC 2.2.1.2), encoded by 548480.3.peg.1207 [g414].
- D-Erythrose 4-phosphate + D-xylulose 5-phosphate(2-) ⇌ D-Fructose 6-phosphate + Glyceraldehyde 3-phosphate in the cytosol. transketolase (EC 2.2.1.1), encoded by 548480.3.peg.1206 [g432].
- alpha-D-Ribose 5-phosphate + D-xylulose 5-phosphate(2-) ⇌ Glyceraldehyde 3-phosphate + Sedoheptulose 7-phosphate in the cytosol. transketolase (EC 2.2.1.1), encoded by 548480.3.peg.1206 [g432].
- D-Glucose 6-phosphate + NADP+ ⇌ 6-phospho-D-glucono-1,5-lactone + H+ + NADPH in the cytosol. glucose 6-phosphate dehydrogenase (EC 1.1.1.49), encoded by 548480.3.peg.1721 [g210].
- beta-D-glucose 6-phosphate + NADP+ ⇌ 6-phospho-D-glucono-1,5-lactone + H+ + NADPH in the cytosol. beta-D-Glucose-6-phosphateNADP+ 1-oxoreductase (EC 1.1.1.49), encoded by 548480.3.peg.1721 [g210].
- 6-phospho-D-glucono-1,5-lactone + H2O → 6-Phospho-D-gluconate + H+ in the cytosol. 6-phosphogluconolactonase (EC 3.1.1.31), encoded by 548480.3.peg.1719 [g348].
- 6-Phospho-D-gluconate + NADP+ → CO2 + NADPH + D-ribulose 5-phosphate(2-) in the cytosol. phosphogluconate dehydrogenase (EC 1.1.1.44), encoded by 548480.3.peg.1718 [g245].
- D-ribulose 5-phosphate(2-) ⇌ D-xylulose 5-phosphate(2-) in the cytosol. ribulose 5-phosphate 3-epimerase (EC 5.1.3.1), encoded by 0000000.0.peg.1164 [g401].
- phosphate + D-xylulose 5-phosphate(2-) → Acetyl phosphate + Glyceraldehyde 3-phosphate + H2O in the cytosol. D-Xylulose 5-phosphate D-glyceraldehyde-3-phosphate-lyase (EC 4.1.2.22), encoded by 0000000.0.peg.433 [g189].
- alpha-D-Ribose 5-phosphate ⇌ D-ribulose 5-phosphate(2-) in the cytosol. ribose-5-phosphate isomerase (EC 5.3.1.6), encoded by 548480.3.peg.631 [g402].
- D-Glucose 6-phosphate ⇌ beta-D-glucose 6-phosphate in the cytosol. alpha-D-Glucose 6-phosphate ketol-isomerase (EC 5.3.1.9), encoded by 0000000.0.peg.1873 [g212].
- ATP + D-ribulose → ADP + H+ + D-ribulose 5-phosphate(2-) in the cytosol. D-ribulokinase (EC 2.7.1.47), encoded by 0000000.0.peg.1879 [g392].

Subsystem: Pentose phosphate pathway